urea cycle in an organism or community that the file does not name
Subsystem of GCA_001025215.1 (dienerlab/2026_strain_course), a genome-scale metabolic model of an organism or community that the file does not name. It holds 5 reactions and 5 genes.

reaction | equation | compartment | EC | gene rule | PMID
Carbon-dioxide:ammonia ligase (ADP-forming,carbamate-phosphorylating) | H2O + CO2 + 2 ATP + NH3 → Phosphate + 3 H+ + 2 ADP + Carbamoylphosphate | cytosol | 6.3.4.16 | AP012330_1_581 | -
Carbamoyl-phosphate:L-ornithine carbamoyltransferase | Carbamoylphosphate + Ornithine → Phosphate + H+ + Citrulline | cytosol | 2.1.3.3 | AP012330_1_1034 | -
L-Citrulline:L-aspartate ligase (AMP-forming) | ATP + L-Aspartate + Citrulline → PPi + 2 H+ + AMP + L-Argininosuccinate | cytosol | 6.3.4.5 | AP012330_1_1032 | -
2-(Nomega-L-arginino)succinate arginine-lyase (fumarate-forming) | L-Argininosuccinate ⇌ Fumarate + L-Arginine | cytosol | 4.3.2.1 | AP012330_1_1031 | -
rxn07456 | 2 ATP + NH3 + H2CO3 → Phosphate + 2 H+ + 2 ADP + Carbamoylphosphate | cytosol | 6.3.5.5 | AP012330_1_580 and AP012330_1_581 | -

Genes: AP012330_1_581, AP012330_1_1031, AP012330_1_1034, AP012330_1_1032, AP012330_1_580